Fructose and mannose metabolism in Paenibacillus chondroitinus
Subsystem of 59842.0 (lanl/friendlyNets), a genome-scale metabolic model of Paenibacillus chondroitinus. It holds 13 reactions and 15 genes.
The model file names no subsystems; reactions are grouped by the subsystem or pathway that their identifiers have in BiGG, VMH, KEGG or MetaCyc, so a group may be only a fragment of its pathway.

1. D-Fructose 1-phosphate D-glyceraldehyde-3-phosphate-lyase (rxn01870_c0), EC 4.1.2.13
   D-fructose-1-phosphate <-> D-Glyceraldehyde + Glycerone-phosphate  (cytosol)
   Genes: WP_127457626.1 or WP_127450226.1

2. L-Rhamnulose-1-phosphate lactaldehyde-lyase (rxn01621_c0), EC 4.1.2.19
   L-Rhamnulose 1-phosphate <-> Glycerone-phosphate + L-Lactaldehyde  (cytosol)
   Genes: WP_127457832.1 and WP_127457832.1

3. GDP-L-fucose:NADP+ 4-oxidoreductase (3,5-epimerizing) (rxn03962_c0), EC 1.1.1.271
   GDP-L-fucose + NADP <-> NADPH + H+ + GDP-4-dehydro-D-rhamnose  (cytosol)
   Genes: WP_127457275.1

4. D-Glucitol:NAD+ 2-oxidoreductase (rxn00634_c0), EC 1.1.1.124, 1.1.1.138, 1.1.1.14
   Sorbitol + NAD <-> NADH + H+ + D-Fructose  (cytosol)
   Genes: WP_127457903.1 or WP_127456673.1 or WP_127458270.1

5. L-fucose aldose-ketose-isomerase (rxn02263_c0), EC 5.3.1.25, 5.3.1.3
   L-Fucose <-> L-Fuculose  (cytosol)
   Genes: WP_127450030.1

6. L-Rhamnose ketol-isomerase (rxn01761_c0), EC 5.3.1.14
   L-Rhamnose <-> L-Rhamnulose  (cytosol)
   Genes: WP_127457831.1

7. ATP:L-rhamnulose 1-phosphotransferase (rxn02161_c0), EC 2.7.1.5
   L-Rhamnulose + ATP -> L-Rhamnulose 1-phosphate + ADP + H+  (cytosol)
   Genes: WP_127457830.1

8. L-Rhamnose ketol-isomerase (rxn15337_c0), EC 5.3.1.14
   beta-L-Rhamnose <-> L-Rhamnulose  (cytosol)
   Genes: WP_127457831.1

9. L-Rhamnose ketol-isomerase (rxn15338_c0), EC 5.3.1.14
   alpha-L-Rhamnose <-> L-Rhamnulose  (cytosol)
   Genes: WP_127457831.1

10. D-Mannose 6-phosphate 1,6-phosphomutase (rxn01329_c0), EC 5.4.2.8
   D-mannose-6-phosphate <-> D-Mannose1-phosphate  (cytosol)
   Genes: WP_127453381.1 or WP_127455536.1

11. GTP:alpha-D-mannose-1-phosphate guanylyltransferase (rxn00641_c0), EC 2.7.7.13
   D-Mannose1-phosphate + GTP -> PPi + GDP-mannose  (cytosol)
   Genes: WP_127457274.1

12. GDP-mannose 4,6-hydro-lyase (GDP-4-dehydro-6-deoxy-D-mannose-forming) (rxn00642_c0), EC 4.2.1.47
   GDP-mannose -> GDP-4-dehydro-D-rhamnose + H2O  (cytosol)
   Genes: WP_127457276.1

13. GDP:D-mannose-1-phosphate guanylyltransferase (rxn00640_c0), EC 2.7.7.22
   GDP + D-Mannose1-phosphate -> Phosphate + GDP-mannose  (cytosol)
   Genes: WP_127457613.1 or WP_127457274.1

Genes: WP_127457276.1, WP_127457274.1, WP_127457830.1, WP_127457626.1, WP_127450226.1, WP_127457613.1, WP_127457275.1, WP_127457903.1, WP_127456673.1, WP_127458270.1, WP_127450030.1, WP_127457831.1, WP_127457832.1, WP_127453381.1, WP_127455536.1